Synthesis and degradation of ketone bodies in Lactobacillus rhamnosus (strain ATCC 53103 / GG)
Subsystem of Path2Models BMID000000142530, a genome-scale metabolic model of Lactobacillus rhamnosus (strain ATCC 53103 / GG). It holds 4 reactions and 3 genes.
The model assigns no subsystems; reactions are grouped by the KEGG pathway of their KEGG reaction, so a group may be only a fragment of its pathway. Arrows are two-way because the pipeline did not curate directions.

- H(+) + acetoacetate ⇌ CO(2) + acetone in the intracellular. Acetoacetate carboxy-lyase (acetone-forming) (EC 4.1.1.4), encoded by LRHM_0682.
- CoA + acetoacetyl-CoA(4-) ⇌ 2 acetyl-CoA(4-) in the intracellular. Acetyl-CoA:acetyl-CoA C-acetyltransferase (EC 2.3.1.16, 2.3.1.9), encoded by LRHM_1773.
- H(+) + CoA + (3S)-3-hydroxy-3-methylglutaryl-CoA(5-) ⇌ acetoacetyl-CoA(4-) + H2O + acetyl-CoA(4-) in the intracellular. acetyl-CoA:acetoacetyl-CoA C-acetyltransferase (thioester-hydrolysing, carboxymethyl-forming) (EC 2.3.3.10, 4.1.3.5), encoded by LRHM_1771.
- acetoacetate + acetyl-CoA(4-) ⇌ (3S)-3-hydroxy-3-methylglutaryl-CoA(5-) in the intracellular. (S)-3-hydroxy-3-methylglutaryl-CoA acetoacetate-lyase (acetyl-CoA-forming) (EC 4.1.3.4), no gene assigned.